Reactions with no subsystem in Collinsella intestinalis DSM 13280
Subsystem of AGORA 1.03 Collinsella intestinalis DSM 13280, a genome-scale metabolic model of Collinsella intestinalis DSM 13280. It holds 5 reactions and 7 genes.

1. ATP synthase (four protons for one ATP)
   ADP [cytosol] + 4 proton [extracellular space] + hydrogenphosphate [cytosol] → ATP [cytosol] + Water [cytosol] + 3 proton [cytosol]
   Genes: 521003.7.peg.903 and 521003.7.peg.904 and 521003.7.peg.907 and 521003.7.peg.908 and 521003.7.peg.909 and 521003.7.peg.910

2. NADH dehydrogenase (menaquinone-8 & 0 protons)
   proton + Menaquinone 8 + Nicotinamide adenine dinucleotide - reduced → Menaquinol 8 + Nicotinamide adenine dinucleotide  (cytosol)
   Genes: 521003.7.peg.58

3. NADH dehydrogenase (ubiquinone-8 )
   proton + Nicotinamide adenine dinucleotide - reduced + Ubiquinone-8 → Nicotinamide adenine dinucleotide + Ubiquinol-8  (cytosol)
   Genes: 521003.7.peg.58

4. NADH dehydrogenase (demethylmenaquinone-8 & 0 protons)
   2-Demethylmenaquinone 8 + proton + Nicotinamide adenine dinucleotide - reduced → 2-Demethylmenaquinol 8 + Nicotinamide adenine dinucleotide  (cytosol)
   Genes: 521003.7.peg.58

5. biomass525
   0.0078094 acyl carrier protein + 0.092476 Peptidoglycan polymer (n subunits) + 0.50006 L-alanine + 0.0078094 S-Adenosyl-L-methionine + 0.28827 L-argininium(1+) + 0.23468 L-asparagine + 0.23468 L-aspartate(1-) + 40.1701 ATP + 0.0078094 calcium(2+) + 0.0078094 Chloride + 0.0078094 Coenzyme A + 0.0078094 Co2+ + 0.12988 CTP + 0.0078094 Cu2+ + 0.08898 L-cysteine + 0.011747 dATP + 0.011747 dCTP + 0.011747 dGTP + DNA replication + 0.011747 dTTP + 0.0078094 Flavin adenine dinucleotide oxidized + 0.0078094 Fe2+ + 0.0078094 Fe3+ + 0.25601 L-glutamine + 0.25601 L-glutamate(1-) + 0.5958 Glycine + 0.2091 GTP + 34.7965 Water + 0.092623 L-histidine + 0.28255 L-isoleucine + 0.0078094 potassium + 0.43866 L-leucine + 0.33355 L-lysinium(1+) + 0.14934 L-methionine + 0.0078094 magnesium + 0.0078094 Mn2+ + 0.0078094 Nicotinamide adenine dinucleotide + 0.0078094 Nicotinamide adenine dinucleotide phosphate + 0.18056 L-phenylalanine + 0.21543 L-proline + Protein biosynthesis + 0.0078094 Pyridoxal 5-phosphate + 0.0078094 Riboflavin + RNA transcription + 0.2097 L-serine + 0.0078094 sulfate + 0.24665 L-threonine + 0.055157 L-tryptophan + 0.13425 L-tyrosine + 0.092476 Undecaprenyl diphosphate + 0.14027 UTP + 0.4116 L-valine + 0.0078094 Zinc → 0.092476 Peptidoglycan polymer (n-1 subunits) + 40 ADP + 0.0078094 apoprotein + Produced biomass + 40 proton + 39.9922 hydrogenphosphate + 0.6024 Diphosphate  (cytosol)

Genes: 521003.7.peg.903, 521003.7.peg.904, 521003.7.peg.907, 521003.7.peg.908, 521003.7.peg.909, 521003.7.peg.910, 521003.7.peg.58